One subsystem of output_orthofinder_from_creinhardtii (svooss/iSO1949_N_oceanica-GEM), a genome-scale metabolic model of Chlamydomonas reinhardtii: 4 reactions and 6 genes.

- Citrate <-> Isocitrate in the mitochondria. Aconitate hydratase, mitochondrial (EC 4.2.1.3), encoded by Cre01.g042750.t1.2.
- Fumarate + H2O <-> L-Malate in the mitochondria. fumarate hydratase (EC 4.2.1.2), encoded by Cre01.g020223.t1.1 or Cre06.g254400.t1.1.
- Isocitrate + NADP+ <-> 2-Oxoglutarate + CO2 + NADPH in the cytosol. isocitrate dehydrogenase (NADP), encoded by Cre04.g214500.t1.1.
- ATP + CoA + Succinate + H+ <-> ADP + Phosphate + Succinyl-CoA in the mitochondria. succinyl-CoA ligase (ADP-forming) (EC 6.2.1.5), encoded by Cre17.g703700.t1.1 and Cre03.g193850.t1.2.

Subsystem: TCA cycle;CO2 fixation